Enterobacter-Hormaechei (paromita98/RECONSTRUCTION-OF-GENOME-SCALE-METABOLIC-MODEL): trehalose degradation II (cytosolic)
Organism: Enterobacter hormaechei
6 reactions and 3 genes.

- H2O + TRHL -> 2 D-Glucose in the cytosol. alpha,alpha-Trehalose glucohydrolase (EC 3.2.1.28), encoded by NZ_CP035385_1_2762849_2764342 or NZ_CP035385_1_4564355_4566001.
- D-Glucose + ATP -> H+ + ADP + D-glucose-6-phosphate in the cytosol. ATP:D-glucose 6-phosphotransferase (EC 2.7.1.1, 2.7.1.2), encoded by NZ_CP035385_1_3350915_3349953.
- H2O + TRHL -> 2 ALPHA-D-GLUCOSE in the cytosol. R06103 (EC 3.2.1.28), encoded by NZ_CP035385_1_2762849_2764342 or NZ_CP035385_1_4564355_4566001.
- ATP + ALPHA-D-GLUCOSE -> H+ + ADP + 6-O-phosphonato-alpha-D-glucopyranose in the cytosol. ATP:alpha-D-glucose 6-phosphotransferase (EC 2.7.1.1, 2.7.1.2), encoded by NZ_CP035385_1_3350915_3349953.
- H2O + TRHL -> 2 beta-D-Glucose in the cytosol. Trehalase (EC 3.2.1.28), encoded by NZ_CP035385_1_2762849_2764342 or NZ_CP035385_1_4564355_4566001.
- beta-D-Glucose + ATP -> H+ + ADP + beta-D-Glucose 6-phosphate in the cytosol. ATP:beta-D-glucose 6-phosphotransferase (EC 2.7.1.1, 2.7.1.2), encoded by NZ_CP035385_1_3350915_3349953.

Genes: NZ_CP035385_1_2762849_2764342, NZ_CP035385_1_4564355_4566001, NZ_CP035385_1_3350915_3349953